Metabolic pathways - Salmonella enterica subsp. enterica serovar Typhimurium var. 5- CFSAN001921 (part 7 of 10)
KEGG pathway setc01100
Organism: Salmonella enterica subsp. enterica serovar Typhimurium var. 5- CFSAN001921 (Prokaryotes > Bacteria > Enterobacteria > Salmonella)
Genes are placed on KEGG's reference pathway by orthology. The organism may not use every step.

Further reactions
Ubiquinone + NADH + H+ => Ubiquinol + NAD+. Ubiquinone + NADH + H+ + 4 H+ <=> Ubiquinol + NAD+ + 4 H+ (R11945, EC 7.1.1.2). Catalysed by NADH-quinone oxidoreductase subunit A: CFSAN001921_05150; NADH-quinone oxidoreductase subunit B: CFSAN001921_05155; NADH-quinone oxidoreductase subunit E: CFSAN001921_05165; NADH-quinone oxidoreductase subunit F: CFSAN001921_05170; NADH-quinone oxidoreductase subunit G: CFSAN001921_05175; NADH-quinone oxidoreductase subunit H: CFSAN001921_05180; NADH-quinone oxidoreductase subunit I: CFSAN001921_05185; NADH-quinone oxidoreductase subunit J: CFSAN001921_05190; NADH-quinone oxidoreductase subunit K: CFSAN001921_05195; NADH-quinone oxidoreductase subunit L: CFSAN001921_05200; NADH-quinone oxidoreductase subunit M: CFSAN001921_05205; NADH-quinone oxidoreductase subunit N: CFSAN001921_05210; NADH-quinone oxidoreductase subunit C/D: CFSAN001921_05160.
D-Ribose 5-phosphate <=> 5-Phospho-alpha-D-ribose 1-diphosphate. ATP + D-Ribose 5-phosphate <=> AMP + 5-Phospho-alpha-D-ribose 1-diphosphate (R01049, EC 2.7.6.1). Catalysed by ribose-phosphate pyrophosphokinase: CFSAN001921_08185.
2-Oxoadipate <=> Glutaryl-CoA. 2-Oxoadipate + CoA + NAD+ <=> Glutaryl-CoA + CO2 + NADH + H+ (R01933, EC 1.2.1.-). Catalysed by dihydrolipoyl dehydrogenase: CFSAN001921_16645; 2-oxoglutarate dehydrogenase E2 component (dihydrolipoamide succinyltransferase): CFSAN001921_13350.
Malonyl-[acyl-carrier protein] + Hexadecanoyl-[acp] <=> 3-Oxostearoyl-[acp]. Hexadecanoyl-[acp] + Malonyl-[acyl-carrier protein] <=> 3-Oxostearoyl-[acp] + Acyl-carrier protein + CO2 (R07762, EC 2.3.1.179, 2.3.1.41). Catalysed by 3-oxoacyl-[acyl-carrier-protein] synthase I: CFSAN001921_04895; 3-oxoacyl-[acyl-carrier-protein] synthase II: CFSAN001921_11190.
3-Oxostearoyl-[acp] <=> (3R)-3-Hydroxyoctadecanoyl-[acyl-carrier protein]. 3-Oxostearoyl-[acp] + NADPH + H+ <=> (3R)-3-Hydroxyoctadecanoyl-[acyl-carrier protein] + NADP+ (R07763, EC 1.1.1.100). Catalysed by 3-oxoacyl-[acyl-carrier protein] reductase: fabG.
(3R)-3-Hydroxyoctadecanoyl-[acyl-carrier protein] <=> (2E)-Octadecenoyl-[acp]. (3R)-3-Hydroxyoctadecanoyl-[acyl-carrier protein] <=> (2E)-Octadecenoyl-[acp] + H2O (R07764, EC 2.3.1.-, 4.2.1.-). Catalysed by 3-hydroxyacyl-[acyl-carrier-protein] dehydratase: CFSAN001921_16270.
(2E)-Octadecenoyl-[acp] <=> Octadecanoyl-[acyl-carrier protein]. (2E)-Octadecenoyl-[acp] + NADH + H+ <=> Octadecanoyl-[acyl-carrier protein] + NAD+ (R07765, EC 1.3.1.9). Catalysed by enoyl-[acyl-carrier protein] reductase I: CFSAN001921_08595.
Octanoic acid <=> [Lipoyl-carrier protein E2]-N6-octanoyl-L-lysine. ATP + Octanoic acid + Lipoyl-carrier protein E2 <=> [Lipoyl-carrier protein E2]-N6-octanoyl-L-lysine + AMP + Diphosphate (R12429, EC 6.3.1.20). Catalysed by lipoate---protein ligase: lplA (CFSAN001921_17545).
Retinol <=> Retinal. Retinol + NAD+ <=> Retinal + NADH + H+ (R02124, EC 1.1.1.1). Catalysed by alcohol dehydrogenase: CFSAN001921_20205; S-(hydroxymethyl)glutathione dehydrogenase / alcohol dehydrogenase: CFSAN001921_08965; alcohol dehydrogenase, propanol-preferring: adhP (CFSAN001921_09270).
CoA <=> Acyl-carrier protein. CoA + Apo-[acyl-carrier protein] <=> Adenosine 3',5'-bisphosphate + Acyl-carrier protein (R01625, EC 2.7.8.7, 2.7.8.-). Catalysed by holo-[acyl-carrier protein] synthase: acpS (CFSAN001921_03890); enterobactin synthetase component D / holo-[acyl-carrier protein] synthase: CFSAN001921_14115; 4'-phosphopantetheinyl transferase: CFSAN001921_22535.
Acyl-carrier protein <=> Pantetheine 4'-phosphate. Acyl-carrier protein + H2O <=> Pantetheine 4'-phosphate + Apo-[acyl-carrier protein] (R01623, EC 3.1.4.14). Catalysed by acyl carrier protein phosphodiesterase: CFSAN001921_15020.
Pantetheine 4'-phosphate <=> Dephospho-CoA. Dephospho-CoA + H2O <=> Pantetheine 4'-phosphate + AMP (R03036, EC 3.6.1.9). Catalysed by nucleoside triphosphate diphosphatase: mazG (CFSAN001921_02305).
Acetoacetyl-CoA <=> Acetoacetate. Acetoacetyl-CoA + Acetate <=> Acetoacetate + Acetyl-CoA (R01359, EC 2.8.3.8). Catalysed by acetate CoA-transferase: CFSAN001921_10355.
(S)-3-Hydroxybutanoyl-CoA <=> (R)-3-Hydroxybutanoyl-CoA (R03276, EC 5.1.2.3). Catalysed by 3-hydroxyacyl-CoA dehydrogenase / enoyl-CoA hydratase / 3-hydroxybutyryl-CoA epimerase: fadJ; 3-hydroxyacyl-CoA dehydrogenase / enoyl-CoA hydratase / 3-hydroxybutyryl-CoA epimerase / enoyl-CoA isomerase: fadB.
3-Oxopropanoate <=> beta-Alanine. beta-Alanine + 2-Oxoglutarate <=> 3-Oxopropanoate + L-Glutamate (R00908, EC 2.6.1.19). Catalysed by 4-aminobutyrate aminotransferase / (S)-3-amino-2-methylpropionate transaminase / 5-aminovalerate transaminase: CFSAN001921_03120.
Propanoyl-CoA <=> Propanoyl phosphate. Propanoyl-CoA + Orthophosphate <=> Propanoyl phosphate + CoA (R00921, EC 2.3.1.222, 2.3.1.8). Catalysed by phosphate acetyltransferase: CFSAN001921_05105; phosphate propanoyltransferase: CFSAN001921_06550.
Propanoyl-CoA <=> 2-Methylacetoacetyl-CoA. Propanoyl-CoA + Acetyl-CoA <=> CoA + 2-Methylacetoacetyl-CoA (R00927, EC 2.3.1.16). Catalysed by acetyl-CoA acyltransferase: fadA.
2,5-Dichloro-4-oxohex-2-enedioate <=> 2,5-Dichloro-carboxymethylenebut-2-en-4-olide. 2,5-Dichloro-carboxymethylenebut-2-en-4-olide + H2O <=> 2,5-Dichloro-4-oxohex-2-enedioate (R06835, EC 3.1.1.45). Catalysed by carboxymethylenebutenolidase: CFSAN001921_20590.
Fumarate <=> L-Aspartate. L-Aspartate <=> Fumarate + Ammonia (R00490, EC 4.3.1.1). Catalysed by aspartate ammonia-lyase: aspA (CFSAN001921_18785).
L-Glutamate <=> L-Glutamine. L-Glutamine + H2O <=> L-Glutamate + Ammonia (R00256, EC 3.5.1.2, 6.3.5.5). Catalysed by glutaminase: CFSAN001921_09495; carbamoyl-phosphate synthase large subunit: carB; carbamoyl-phosphate synthase small subunit: CFSAN001921_17090.
2-Oxoglutaramate <=> 2-Oxoglutarate. 2-Oxoglutaramate + H2O <=> 2-Oxoglutarate + Ammonia (R00269, EC 3.5.1.3). Catalysed by omega-amidase: CFSAN001921_15860.
L-Glutamate <=> D-Glutamate (R00260, EC 5.1.1.3). Catalysed by glutamate racemase: CFSAN001921_19765.
2-Oxoglutarate <=> L-Glutamate. 2 L-Glutamate + NADP+ <=> L-Glutamine + 2-Oxoglutarate + NADPH + H+ (R00114, EC 1.4.1.13). Catalysed by glutamate synthase (NADPH) large chain: gltB; glutamate synthase (NADPH) small chain: CFSAN001921_00335.
L-Glutamate <=> (S)-1-Pyrroline-5-carboxylate. (S)-1-Pyrroline-5-carboxylate + NAD+ + 2 H2O <=> L-Glutamate + NADH + H+ (R00707, EC 1.2.1.88). Catalysed by RHH-type transcriptional regulator, proline utilization regulon repressor / proline dehydrogenase / delta 1-pyrroline-5-carboxylate dehydrogenase: putA.
2-Oxoglutarate <=> L-Glutamate. L-Glutamate + NAD+ + H2O <=> 2-Oxoglutarate + Ammonia + NADH + H+ (R00243, EC 1.4.1.3). Catalysed by glutamate dehydrogenase (NAD(P)+): CFSAN001921_08110.
Glyoxylate <=> 2-Hydroxy-3-oxopropanoate. 2 Glyoxylate <=> 2-Hydroxy-3-oxopropanoate + CO2 (R00013, EC 4.1.1.47). Catalysed by tartronate-semialdehyde synthase: CFSAN001921_14440.
2-Hydroxy-3-oxopropanoate <=> 2-Dehydro-3-deoxy-D-glucarate. 2-Hydroxy-3-oxopropanoate + Pyruvate <=> 2-Dehydro-3-deoxy-D-glucarate (R03277, EC 4.1.2.20). Catalysed by 2-dehydro-3-deoxyglucarate aldolase: CFSAN001921_00765.
Glyoxylate <=> Glycolate. Glycolate + NADP+ <=> Glyoxylate + NADPH + H+ (R00465, EC 1.1.1.79). Catalysed by glyoxylate/hydroxypyruvate/2-ketogluconate reductase: CFSAN001921_22215; glyoxylate/hydroxypyruvate reductase: ghrA.
(4R)-4-Hydroxy-2-oxoglutarate <=> L-erythro-4-Hydroxyglutamate. L-erythro-4-Hydroxyglutamate + 2-Oxoglutarate <=> (4R)-4-Hydroxy-2-oxoglutarate + L-Glutamate (R05052, EC 2.6.1.1). Catalysed by aspartate aminotransferase: CFSAN001921_12215.
L-erythro-4-Hydroxyglutamate <=> L-1-Pyrroline-3-hydroxy-5-carboxylate. L-1-Pyrroline-3-hydroxy-5-carboxylate + NAD+ + 2 H2O <=> L-erythro-4-Hydroxyglutamate + NADH + H+ (R04444, EC 1.2.1.88). Catalysed by RHH-type transcriptional regulator, proline utilization regulon repressor / proline dehydrogenase / delta 1-pyrroline-5-carboxylate dehydrogenase: putA.
L-erythro-4-Hydroxyglutamate <=> L-1-Pyrroline-3-hydroxy-5-carboxylate. L-1-Pyrroline-3-hydroxy-5-carboxylate + NADP+ + 2 H2O <=> L-erythro-4-Hydroxyglutamate + NADPH + H+ (R04445, EC 1.2.1.88). Catalysed by RHH-type transcriptional regulator, proline utilization regulon repressor / proline dehydrogenase / delta 1-pyrroline-5-carboxylate dehydrogenase: putA.
L-erythro-4-Hydroxyglutamate <=> L-4-Hydroxyglutamate semialdehyde. L-erythro-4-Hydroxyglutamate + NADH + H+ <=> L-4-Hydroxyglutamate semialdehyde + NAD+ + H2O (R05051, EC 1.2.1.88). Catalysed by RHH-type transcriptional regulator, proline utilization regulon repressor / proline dehydrogenase / delta 1-pyrroline-5-carboxylate dehydrogenase: putA.
Pyridoxine <=> Pyridoxine phosphate. ATP + Pyridoxine <=> ADP + Pyridoxine phosphate (R01909, EC 2.7.1.35). Catalysed by pyridoxine kinase: pdxK (CFSAN001921_04590), CFSAN001921_09890.
Hydroxypyruvate <=> 2-Hydroxy-3-oxopropanoate (R01394, EC 5.3.1.22). Catalysed by hydroxypyruvate isomerase: CFSAN001921_14435.
Glycine <=> L-2-Amino-3-oxobutanoic acid. Acetyl-CoA + Glycine <=> CoA + L-2-Amino-3-oxobutanoic acid (R00371, EC 2.3.1.29). Catalysed by glycine C-acetyltransferase: CFSAN001921_21900.
Glycine <=> L-Threonine. L-Threonine <=> Glycine + Acetaldehyde (R00751, EC 4.1.2.48). Catalysed by threonine aldolase: CFSAN001921_12525.
L-Threonine <=> L-2-Amino-3-oxobutanoic acid. L-Threonine + NAD+ <=> L-2-Amino-3-oxobutanoic acid + NADH + H+ (R01465, EC 1.1.1.103). Catalysed by threonine 3-dehydrogenase: tdh (CFSAN001921_21905).
Ammonia <=> Hydroxylamine. Ammonia + NAD+ + H2O <=> Hydroxylamine + NADH + H+ (R00143, EC 1.7.99.1). Catalysed by hydroxylamine reductase: CFSAN001921_12510.
Ammonia <=> Carbamoyl phosphate. ATP + Ammonia + HCO3- <=> ADP + Carbamoyl phosphate + H2O (R00150, EC 2.7.2.2). Catalysed by carbamate kinase: CFSAN001921_14370, CFSAN001921_18095.
Carbamoyl phosphate + Oxamate <=> Oxalureate. Carbamoyl phosphate + Oxamate <=> Orthophosphate + Oxalureate (R02937, EC 2.1.3.5). Catalysed by oxamate carbamoyltransferase subunit AllF: CFSAN001921_14385.
L-Aspartate <=> D-Aspartate (R00491, EC 5.1.1.13). Catalysed by aspartate racemase: CFSAN001921_17875.
Pyruvate <=> (S)-Lactate. (S)-Lactate + 2 Ferricytochrome c <=> Pyruvate + 2 Ferrocytochrome c + 2 H+ (R00196, EC 1.1.2.3). Catalysed by L-lactate dehydrogenase (cytochrome): lldD (CFSAN001921_21975).
Acetate <=> Acetyl adenylate. ATP + Acetate <=> Diphosphate + Acetyl adenylate (R00316, EC 6.2.1.1). Catalysed by acetyl-CoA synthetase: CFSAN001921_19040.
Acetyl adenylate <=> Acetyl-CoA. Acetyl adenylate + CoA <=> AMP + Acetyl-CoA (R00236, EC 6.2.1.1). Catalysed by acetyl-CoA synthetase: CFSAN001921_19040.
Acetaldehyde <=> Acetate. Acetaldehyde + NADP+ + H2O <=> Acetate + NADPH + H+ (R00711, EC 1.2.1.-). Catalysed by aldehyde dehydrogenase: CFSAN001921_22045.
Acetaldehyde <=> Phosphonoacetaldehyde. Phosphonoacetaldehyde + H2O <=> Acetaldehyde + Orthophosphate (R00747, EC 3.11.1.1). Catalysed by phosphonoacetaldehyde hydrolase: CFSAN001921_14870.
Acetyl phosphate <=> Acetate. Acetyl phosphate + H2O <=> Acetate + Orthophosphate (R00317, EC 3.6.1.7). Catalysed by acylphosphatase: CFSAN001921_11755.
Pyruvate <=> Acetyl-CoA. Acetyl-CoA + Formate <=> CoA + Pyruvate (R00212, EC 2.3.1.54). Catalysed by formate C-acetyltransferase: CFSAN001921_00800, CFSAN001921_12340.
Pyruvate <=> (R)-Lactate. (R)-Lactate + NAD+ <=> Pyruvate + NADH + H+ (R00704, EC 1.1.1.28). Catalysed by D-lactate dehydrogenase (quinone): CFSAN001921_05950; D-lactate dehydrogenase: CFSAN001921_08865.
Pyruvate <=> L-Cysteine. L-Cysteine + H2O <=> Hydrogen sulfide + Pyruvate + Ammonia (R00782, EC 4.4.1.13). Catalysed by cysteine-S-conjugate beta-lyase: CFSAN001921_01210; cysteine-S-conjugate beta-lyase: CFSAN001921_09320.
L-Cystine <=> Thiocysteine. L-Cystine + H2O <=> Pyruvate + Ammonia + Thiocysteine (R02408, EC 4.4.1.13). Catalysed by cysteine-S-conjugate beta-lyase: CFSAN001921_01210; cysteine-S-conjugate beta-lyase: CFSAN001921_09320.
L-Cysteate <=> 3-Sulfopyruvate. L-Cysteate + 2-Oxoglutarate <=> 3-Sulfopyruvate + L-Glutamate (R02433, EC 2.6.1.1). Catalysed by aspartate aminotransferase: CFSAN001921_12215.
D-Alanine <=> D-Alanyl-D-alanine. ATP + 2 D-Alanine <=> ADP + Orthophosphate + D-Alanyl-D-alanine (R01150, EC 6.3.2.4). Catalysed by D-alanine-D-alanine ligase: CFSAN001921_15140, ddl (CFSAN001921_16770).
Pyruvate <=> Mercaptopyruvate. Mercaptopyruvate + Thioredoxin <=> Hydrogen sulfide + Pyruvate + Thioredoxin disulfide (R03105, EC 2.8.1.2). Catalysed by thiosulfate/3-mercaptopyruvate sulfurtransferase: CFSAN001921_04105.
L-Cysteine <=> D-Cysteine (R00903, EC 5.1.1.10). Catalysed by amino-acid racemase: CFSAN001921_01990.
D-Cysteine <=> Pyruvate. D-Cysteine + H2O <=> Hydrogen sulfide + Ammonia + Pyruvate (R01874, EC 4.4.1.15). Catalysed by D-cysteine desulfhydrase: CFSAN001921_07300.
Pyruvate <=> Acetate. Pyruvate + Ubiquinone + H2O <=> Acetate + Ubiquinol + CO2 (R03145, EC 1.2.5.1). Catalysed by pyruvate dehydrogenase (quinone): CFSAN001921_12520.
3-Sulfinylpyruvate <=> 3-Sulfino-L-alanine. 3-Sulfino-L-alanine + 2-Oxoglutarate <=> 3-Sulfinylpyruvate + L-Glutamate (R02619, EC 2.6.1.1). Catalysed by aspartate aminotransferase: CFSAN001921_12215.
L-Cysteine + [Enzyme]-cysteine <=> [Enzyme]-S-sulfanylcysteine. [Enzyme]-cysteine + L-Cysteine <=> [Enzyme]-S-sulfanylcysteine + L-Alanine (R07460, EC 2.8.1.7). Catalysed by cysteine desulfurase: CFSAN001921_04055.
Pyruvate <=> (R)-Lactate. (R)-Lactate + Quinone <=> Pyruvate + Hydroquinone (R11591, EC 1.1.5.12). Catalysed by D-lactate dehydrogenase (quinone): CFSAN001921_05950.
Mercaptopyruvate <=> L-Cysteine. L-Cysteine + 2-Oxoglutarate <=> Mercaptopyruvate + Glutamate (R00896, EC 2.6.1.1). Catalysed by aspartate aminotransferase: CFSAN001921_12215.
Methylglyoxal <=> Hydroxyacetone. Methylglyoxal + NADPH + H+ <=> Hydroxyacetone + NADP+ (R02528, EC 1.1.1.-). Catalysed by NADP-dependent alcohol dehydrogenase: CFSAN001921_01195.
Phosphoenolpyruvate <=> Pyruvate. Nucleoside triphosphate + Pyruvate <=> NDP + Phosphoenolpyruvate (R02320, EC 2.7.1.40). Catalysed by pyruvate kinase: CFSAN001921_07625, CFSAN001921_10255.
Oxaloacetate <=> L-Aspartate. L-Aspartate + H2O + Oxygen <=> Oxaloacetate + Ammonia + Hydrogen peroxide (R00357, EC 1.4.3.16). Catalysed by L-aspartate oxidase: CFSAN001921_03835.
Oxaloacetate <=> Pyruvate. Oxaloacetate + 2 Sodium cation <=> Pyruvate + CO2 + 2 Sodium cation (R12212, EC 7.2.4.2). Catalysed by oxaloacetate decarboxylase (Na+ extruding) subunit alpha: CFSAN001921_00230, CFSAN001921_13190, CFSAN001921_17145; oxaloacetate decarboxylase (Na+ extruding) subunit gamma: CFSAN001921_00225, CFSAN001921_13195, CFSAN001921_17140; carboxybiotin decarboxylase: CFSAN001921_00235, CFSAN001921_13185, CFSAN001921_17150.
L-Threonine <=> L-Threonine O-3-phosphate. L-Threonine + ATP <=> L-Threonine O-3-phosphate + ADP (R06531, EC 2.7.1.177). Catalysed by L-threonine kinase: CFSAN001921_06495.
L-Threonine O-3-phosphate <=> D-1-Aminopropan-2-ol O-phosphate. L-Threonine O-3-phosphate <=> D-1-Aminopropan-2-ol O-phosphate + CO2 (R06530, EC 4.1.1.81). Catalysed by threonine-phosphate decarboxylase: CFSAN001921_13810.
2-Oxoglutarate <=> Succinyl-CoA. 2-Oxoglutarate + CoA + NAD+ <=> Succinyl-CoA + CO2 + NADH + H+ (R08549, EC 1.2.1.105). Catalysed by 2-oxoglutarate dehydrogenase E1 component: CFSAN001921_13355; dihydrolipoyl dehydrogenase: CFSAN001921_16645; 2-oxoglutarate dehydrogenase E2 component (dihydrolipoamide succinyltransferase): CFSAN001921_13350.
D-Glutamate <=> D-Glutamine. D-Glutamine + H2O <=> D-Glutamate + Ammonia (R01579, EC 3.5.1.2). Catalysed by glutaminase: CFSAN001921_09495.
L-Glutamine <=> D-Glutamine (R00579, EC 5.1.1.10). Catalysed by amino-acid racemase: CFSAN001921_01990.
(3S)-Citramalyl-CoA <=> Itaconyl-CoA. (3S)-Citramalyl-CoA <=> Itaconyl-CoA + H2O (R02491, EC 4.2.1.56). Catalysed by itaconyl-CoA hydratase: CFSAN001921_01430.
Succinate semialdehyde <=> 2,4-Dihydroxyhept-2-enedioate. Succinate semialdehyde + Pyruvate <=> 2,4-Dihydroxyhept-2-enedioate (R01647, EC 4.1.2.52). Catalysed by 4-hydroxy-2-oxoheptanedioate aldolase: CFSAN001921_11645.
4-Hydroxybutanoic acid <=> Succinate semialdehyde. 4-Hydroxybutanoic acid + NAD+ <=> Succinate semialdehyde + NADH + H+ (R01644, EC 1.1.1.61). Catalysed by 4-hydroxybutyrate dehydrogenase / sulfolactaldehyde 3-reductase: CFSAN001921_20325.
2-Methylpropanoyl-CoA <=> 2-Methylprop-2-enoyl-CoA. 2-Methylpropanoyl-CoA + Acceptor <=> 2-Methylprop-2-enoyl-CoA + Reduced acceptor (R02661, EC 1.3.8.7). Catalysed by acyl-CoA dehydrogenase: CFSAN001921_12715.
2-Methylprop-2-enoyl-CoA <=> (S)-3-Hydroxyisobutyryl-CoA. 2-Methylprop-2-enoyl-CoA + H2O <=> (S)-3-Hydroxyisobutyryl-CoA (R04224, EC 4.2.1.17). Catalysed by 3-hydroxyacyl-CoA dehydrogenase / enoyl-CoA hydratase / 3-hydroxybutyryl-CoA epimerase: fadJ; 3-hydroxyacyl-CoA dehydrogenase / enoyl-CoA hydratase / 3-hydroxybutyryl-CoA epimerase / enoyl-CoA isomerase: fadB.
(S)-Methylmalonate semialdehyde <=> Propanoyl-CoA. (S)-Methylmalonate semialdehyde + CoA + NAD+ <=> Propanoyl-CoA + CO2 + NADH + H+ (R00935, EC 1.2.1.27). Catalysed by malonate-semialdehyde dehydrogenase (acetylating) / methylmalonate-semialdehyde dehydrogenase: CFSAN001921_18295.
(S)-Methylmalonate semialdehyde <=> L-3-Aminoisobutanoate. L-3-Aminoisobutanoate + 2-Oxoglutarate <=> (S)-Methylmalonate semialdehyde + L-Glutamate (R04188, EC 2.6.1.22). Catalysed by 4-aminobutyrate aminotransferase / (S)-3-amino-2-methylpropionate transaminase / 5-aminovalerate transaminase: CFSAN001921_03120.
(9Z,12Z,15Z)-Octadecatrienoic acid <=> Phosphatidylcholine. Phosphatidylcholine + H2O <=> 1-Acyl-sn-glycero-3-phosphocholine + (9Z,12Z,15Z)-Octadecatrienoic acid (R07859, EC 3.1.1.4). Catalysed by phospholipase A1/A2: CFSAN001921_20650.
(9Z,12Z,15Z)-Octadecatrienoic acid <=> Phosphatidylcholine. Phosphatidylcholine + H2O <=> 2-Acyl-sn-glycero-3-phosphocholine + (9Z,12Z,15Z)-Octadecatrienoic acid (R07860, EC 3.1.1.32). Catalysed by phospholipase A1/A2: CFSAN001921_20650.
D-Phenylalanine <=> Phenylpyruvate. D-Phenylalanine + H2O + Quinone <=> Phenylpyruvate + Ammonia + Hydroquinone (R01374, EC 1.4.5.1). Catalysed by D-amino-acid dehydrogenase: CFSAN001921_08070.
Phenylacetic acid <=> Phenylacetaldehyde. Phenylacetaldehyde + NAD+ + H2O <=> Phenylacetic acid + NADH + H+ (R02536, EC 1.2.1.39). Catalysed by phenylacetaldehyde dehydrogenase: CFSAN001921_01380.
2,5-Dihydroxybenzoate <=> Maleylpyruvate. 2,5-Dihydroxybenzoate + Oxygen <=> Maleylpyruvate (R02656, EC 1.13.11.4). Catalysed by gentisate 1,2-dioxygenase: CFSAN001921_05895.
3-Fumarylpyruvate <=> Fumarate + Pyruvate. 3-Fumarylpyruvate + H2O <=> Fumarate + Pyruvate (R01085, EC 3.7.1.20). Catalysed by fumarylpyruvate hydrolase: CFSAN001921_05900.
L-Phenylalanine <=> N-Acetyl-L-phenylalanine. Acetyl-CoA + L-Phenylalanine <=> CoA + N-Acetyl-L-phenylalanine (R00693, EC 2.3.1.53). Catalysed by L-phenylalanine/L-methionine N-acetyltransferase: CFSAN001921_22720.
L-Phenylalanine <=> 2-Phenylacetamide. L-Phenylalanine + Oxygen <=> 2-Phenylacetamide + CO2 (R00698, EC 1.11.1.21). Catalysed by catalase-peroxidase: CFSAN001921_19880.
4-Hydroxyphenylacetaldehyde <=> 4-Hydroxyphenylacetate. 4-Hydroxyphenylacetaldehyde + NAD+ + H2O <=> 4-Hydroxyphenylacetate + NADH + H+ (R02695, EC 1.2.1.39). Catalysed by phenylacetaldehyde dehydrogenase: CFSAN001921_01380.
4-Hydroxyphenylacetate <=> 3,4-Dihydroxyphenylacetate. 4-Hydroxyphenylacetate + Oxygen + NADH + H+ <=> 3,4-Dihydroxyphenylacetate + NAD+ + H2O (R02698, EC 1.14.14.9). Catalysed by 4-hydroxyphenylacetate 3-monooxygenase: CFSAN001921_11680; flavin reductase (NADH): hpaC.
Mandelonitrile <=> Prunasin. Prunasin + H2O <=> Mandelonitrile + D-Glucose (R02558, EC 3.2.1.21). Catalysed by beta-glucosidase: CFSAN001921_05955.
Prunasin <=> Amygdalin. Prunasin + D-Glucose <=> Amygdalin + H2O (R02985, EC 3.2.1.21). Catalysed by beta-glucosidase: CFSAN001921_05955.
Quercetin <=> Isoquercitrin. Isoquercitrin + H2O <=> Quercetin + beta-D-Glucose (R13065, EC 3.2.1.21). Catalysed by beta-glucosidase: CFSAN001921_05955.
4-Coumaryl alcohol <=> p-Hydroxyphenyl lignin (R04007, EC 1.11.1.21). Catalysed by catalase-peroxidase: CFSAN001921_19880.
Coniferyl alcohol <=> Guaiacyl lignin (R02596, EC 1.11.1.21). Catalysed by catalase-peroxidase: CFSAN001921_19880.
Sinapyl alcohol <=> Syringyl lignin (R03919, EC 1.11.1.21). Catalysed by catalase-peroxidase: CFSAN001921_19880.
Itaconate <=> Itaconyl-CoA. ATP + Itaconate + CoA <=> ADP + Orthophosphate + Itaconyl-CoA (R02404, EC 6.2.1.5). Catalysed by succinyl-CoA synthetase alpha subunit: CFSAN001921_13340; succinyl-CoA synthetase beta subunit: sucC.
Itaconate <=> Itaconyl-CoA. Succinyl-CoA + Itaconate <=> Succinate + Itaconyl-CoA (R02407, EC 2.8.3.-). Catalysed by itaconate CoA-transferase: CFSAN001921_01435.
Glycerone phosphate <=> Methylglyoxal. Glycerone phosphate <=> Methylglyoxal + Orthophosphate (R01016, EC 4.2.3.3). Catalysed by methylglyoxal synthase: mgsA (CFSAN001921_11790).
D-Ribulose 5-phosphate <=> D-Ribulose. ATP + D-Ribulose <=> ADP + D-Ribulose 5-phosphate (R01526, EC 2.7.1.16). Catalysed by L-ribulokinase: CFSAN001921_16910.
GTP <=> GMP. GTP + H2O <=> GMP + Diphosphate (R00426, EC 3.6.1.9). Catalysed by nucleoside triphosphate diphosphatase: mazG.
GTP <=> Guanosine 3'-diphosphate 5'-triphosphate. ATP + GTP <=> AMP + Guanosine 3'-diphosphate 5'-triphosphate (R00429, EC 2.7.6.5). Catalysed by GTP pyrophosphokinase: relA (CFSAN001921_02290); GTP diphosphokinase / guanosine-3',5'-bis(diphosphate) 3'-diphosphatase: CFSAN001921_21735.
Guanosine 3'-diphosphate 5'-triphosphate <=> Guanosine 3',5'-bis(diphosphate). Guanosine 3'-diphosphate 5'-triphosphate + H2O <=> Guanosine 3',5'-bis(diphosphate) + Orthophosphate (R03409, EC 3.6.1.11, 3.6.1.40). Catalysed by exopolyphosphatase / guanosine-5'-triphosphate,3'-diphosphate pyrophosphatase: CFSAN001921_04255, CFSAN001921_20860.
Guanosine 3',5'-bis(diphosphate) <=> GDP. Guanosine 3',5'-bis(diphosphate) + H2O <=> GDP + Diphosphate (R00336, EC 3.1.7.2). Catalysed by GTP diphosphokinase / guanosine-3',5'-bis(diphosphate) 3'-diphosphatase: CFSAN001921_21735.
GDP <=> GTP. GTP + Pyruvate <=> GDP + Phosphoenolpyruvate (R00430, EC 2.7.1.40). Catalysed by pyruvate kinase: CFSAN001921_07625, CFSAN001921_10255.
GTP <=> 3',5'-Cyclic GMP. GTP <=> 3',5'-Cyclic GMP + Diphosphate (R00434, EC 4.6.1.1). Catalysed by adenylate cyclase, class 1: cyaA (CFSAN001921_20735).
GMP <=> Guanosine. ATP + Guanosine <=> ADP + GMP (R01228, EC 2.7.1.73). Catalysed by inosine kinase: CFSAN001921_14580.
Guanine <=> GMP. GMP + Diphosphate <=> Guanine + 5-Phospho-alpha-D-ribose 1-diphosphate (R01229, EC 2.4.2.22, 2.4.2.8). Catalysed by hypoxanthine phosphoribosyltransferase: CFSAN001921_16560; xanthine phosphoribosyltransferase: CFSAN001921_15815.
Xanthine <=> Xanthosine 5'-phosphate. Xanthosine 5'-phosphate + Diphosphate <=> Xanthine + 5-Phospho-alpha-D-ribose 1-diphosphate (R02142, EC 2.4.2.22, 2.4.2.8). Catalysed by hypoxanthine phosphoribosyltransferase: CFSAN001921_16560; xanthine phosphoribosyltransferase: CFSAN001921_15815.
Xanthosine 5'-phosphate <=> Xanthosine. Xanthosine 5'-phosphate + H2O <=> Xanthosine + Orthophosphate (R02719, EC 3.1.3.5). Catalysed by 5'-nucleotidase: CFSAN001921_13625; 5'/3'-nucleotidase: surE; 5'-nucleotidase / UDP-sugar diphosphatase: ushA.
Xanthosine <=> Xanthine. Xanthosine + Orthophosphate <=> Xanthine + alpha-D-Ribose 1-phosphate (R02297, EC 2.4.2.1). Catalysed by purine-nucleoside phosphorylase: CFSAN001921_04660; purine-nucleoside phosphorylase: deoD; purine/pyrimidine-nucleoside phosphorylase: CFSAN001921_15085.
dGTP <=> dGMP. dGTP + H2O <=> dGMP + Diphosphate (R01855, EC 3.6.1.-). Catalysed by XTP/dITP diphosphohydrolase: CFSAN001921_01515.
dGTP <=> Deoxyguanosine. dGTP + H2O <=> Deoxyguanosine + Triphosphate (R01856, EC 3.1.5.1). Catalysed by dGTPase: dgt (CFSAN001921_16365).
Deoxyguanosine <=> dGMP. dGMP + H2O <=> Deoxyguanosine + Orthophosphate (R01968, EC 3.1.3.5, 3.1.3.89). Catalysed by 5'-nucleotidase: CFSAN001921_13625; 5'/3'-nucleotidase: surE; 5'-nucleotidase: CFSAN001921_06830; 5'-deoxynucleotidase: CFSAN001921_05135; 5'-nucleotidase / UDP-sugar diphosphatase: ushA.
Deoxyguanosine <=> Guanine. Deoxyguanosine + Orthophosphate <=> Guanine + 2-Deoxy-D-ribose 1-phosphate (R01969, EC 2.4.2.1). Catalysed by purine-nucleoside phosphorylase: CFSAN001921_04660; purine-nucleoside phosphorylase: deoD.
GTP <=> dGTP. GTP + Formate <=> dGTP + CO2 + H2O (R11633, EC 1.1.98.6). Catalysed by ribonucleoside-triphosphate reductase (formate): CFSAN001921_18155.
Dihydrofolate <=> Folate. Dihydrofolate + NAD+ <=> Folate + NADH + H+ (R02235, EC 1.5.1.3). Catalysed by dihydrofolate reductase: folA.
Folate <=> Tetrahydrofolate. Tetrahydrofolate + 2 NAD+ <=> Folate + 2 NADH + 2 H+ (R00937, EC 1.5.1.3). Catalysed by dihydrofolate reductase: folA.
Tetrahydrofolate <=> 10-Formyltetrahydrofolate. 10-Formyltetrahydrofolate + H2O <=> Formate + Tetrahydrofolate (R00944, EC 3.5.1.10). Catalysed by formyltetrahydrofolate deformylase: CFSAN001921_08305.
Folinic acid <=> 5,10-Methenyltetrahydrofolate. ATP + Folinic acid + H+ <=> ADP + Orthophosphate + 5,10-Methenyltetrahydrofolate (R02301, EC 6.3.3.2). Catalysed by 5-formyltetrahydrofolate cyclo-ligase: CFSAN001921_01730.
Tetrahydrofolate <=> 10-Formyltetrahydrofolate. L-Methionyl-tRNA + 10-Formyltetrahydrofolate <=> Tetrahydrofolate + N-Formylmethionyl-tRNA (R03940, EC 2.1.2.9). Catalysed by methionyl-tRNA formyltransferase: fmt (CFSAN001921_23400).
Tetrahydrofolate <=> 5,10-Methenyltetrahydrofolate. 5'-Phosphoribosylglycinamide + 5,10-Methenyltetrahydrofolate + H2O <=> 5'-Phosphoribosyl-N-formylglycinamide + Tetrahydrofolate (R04326, EC 2.1.2.2). Catalysed by phosphoribosylglycinamide formyltransferase 1: purN.
Folate <=> Tetrahydrofolate. Tetrahydrofolate + 2 NADP+ <=> Folate + 2 NADPH + 2 H+ (R00940, EC 1.5.1.3). Catalysed by dihydrofolate reductase: folA.
Dihydrofolate <=> Folate. Dihydrofolate + NADP+ <=> Folate + NADPH + H+ (R02236, EC 1.5.1.3). Catalysed by dihydrofolate reductase: folA.
Hydrogen sulfide <=> Thiosulfate. Thiosulfate + Menaquinol <=> Sulfite + Hydrogen sulfide + Menaquinone (R10149, EC 1.8.5.5). Catalysed by thiosulfate reductase / polysulfide reductase chain A: CFSAN001921_06460; thiosulfate reductase electron transport protein: CFSAN001921_06465; thiosulfate reductase cytochrome b subunit: CFSAN001921_06470.
Thiosulfate <=> Sulfite. Thiosulfate + Cyanide ion <=> Sulfite + Thiocyanate (R01931, EC 2.8.1.1). Catalysed by thiosulfate/3-mercaptopyruvate sulfurtransferase: CFSAN001921_04105; thiosulfate sulfurtransferase: CFSAN001921_22820; thiosulfate sulfurtransferase: CFSAN001921_08660.
P1,P4-Bis(5'-adenosyl)tetraphosphate <=> ADP. P1,P4-Bis(5'-adenosyl)tetraphosphate + H2O <=> 2 ADP (R00125, EC 3.6.1.41). Catalysed by bis(5'-nucleosyl)-tetraphosphatase (symmetrical): apaH (CFSAN001921_16980).
AMP <=> Adenine. AMP + H2O <=> Adenine + D-Ribose 5-phosphate (R00182, EC 3.2.2.4). Catalysed by AMP nucleosidase: CFSAN001921_06740; pyrimidine/purine-5'-nucleotide nucleosidase: CFSAN001921_02225.
Adenosine <=> Adenine. Adenosine + Orthophosphate <=> Adenine + alpha-D-Ribose 1-phosphate (R01561, EC 2.4.2.1). Catalysed by purine-nucleoside phosphorylase: CFSAN001921_04660; purine-nucleoside phosphorylase: deoD; purine-nucleoside/S-methyl-5'-thioadenosine phosphorylase / adenosine deaminase: CFSAN001921_03715; purine/pyrimidine-nucleoside phosphorylase: CFSAN001921_15085.
AMP <=> Adenine. AMP + Diphosphate <=> Adenine + 5-Phospho-alpha-D-ribose 1-diphosphate (R00190, EC 2.4.2.7). Catalysed by adenine phosphoribosyltransferase: CFSAN001921_14620.
ATP <=> AMP. ATP + H2O <=> AMP + Diphosphate (R00087, EC 3.6.1.9). Catalysed by nucleoside triphosphate diphosphatase: mazG.
ATP <=> 3',5'-Cyclic AMP. ATP <=> 3',5'-Cyclic AMP + Diphosphate (R00089, EC 4.6.1.1). Catalysed by adenylate cyclase, class 1: cyaA.
3',5'-Cyclic AMP <=> AMP. 3',5'-Cyclic AMP + H2O <=> AMP (R00191, EC 3.1.4.53). Catalysed by 3',5'-cyclic-AMP phosphodiesterase: CFSAN001921_01095.
dATP <=> dADP. dATP + Pyruvate <=> dADP + Phosphoenolpyruvate (R01138, EC 2.7.1.40). Catalysed by pyruvate kinase: CFSAN001921_07625, CFSAN001921_10255.
dADP <=> dAMP. ATP + dAMP <=> ADP + dADP (R01547, EC 2.7.4.3). Catalysed by adenylate kinase: adk.
